146827.6 (emmamglass/ProbioticsAndWomensHealth): One carbon pool by folate
Organism: Corynebacterium simulans
15 reactions and 14 genes.
The model file names no subsystems; reactions are grouped by the subsystem or pathway that their identifiers have in BiGG, VMH, KEGG or MetaCyc, so a group may be only a fragment of its pathway.
Identifiers like csp:WM42_0533 are KEGG genes, often of other species, which seem to stand in for this genome's matching genes.

1. 5-Formyltetrahydrofolate Cyclo-Ligase (rxn32228_c), EC 6.3.3.2
   5-Formyltetrahydrofolate + ATP → 5-10-Methenyltetrahydrofolate + ADP + Phosphate  (cytosol)
   Genes: csp:WM42_0533 or lpil:LIP_0154

2. N2-Formyl-N1-(5-phospho-D-ribosyl)glycinamide formyltransferase (rxn35343_c), EC 2.1.2.2
   N-Formyl-GAR + 2 H+ + Tetrahydrofolate ⇌ GAR + H2O + 5-10-Methenyltetrahydrofolate  (cytosol)
   Genes: cstr:CBE89_02490 or csp:WM42_0557

3. Methenyltetrahydrofolate Cyclohydrolase (rxn35246_c), EC 3.5.4.9
   H+ + 10-Formyltetrahydrofolate ⇌ H2O + 5-10-Methenyltetrahydrofolate  (cytosol)
   Genes: csp:WM42_0855

4. Methylenetetrahydrofolate Dehydrogenase (Nadp+) (rxn32777_c), EC 1.5.1.5
   NADPH + 5-10-Methenyltetrahydrofolate ⇌ NADP + 5-10-Methylenetetrahydrofolate  (cytosol)
   Genes: csp:WM42_0855

5. 5-Methyltetrahydrofolate:Nad+ Oxidoreductase (rxn35346_c), EC 1.5.1.20
   5-10-Methylenetetrahydrofolate + NADH + H+ ⇌ 5-Methyltetrahydrofolate + NAD  (cytosol)
   Genes: csp:WM42_1414 or bbar:RHAL1_02630

6. 5,10-methylenetetrahydrofolate reductase (FADH)-(NADP) (rxn31870_c), EC 1.5.1.20
   NADPH + H+ + 5-10-Methylenetetrahydrofolate ⇌ NADP + 5-Methyltetrahydrofolate  (cytosol)
   Genes: csp:WM42_1414 or bbar:RHAL1_02630

7. RXN-6321 (rxn24149_c), EC 2.1.2.10
   H+ + 5-Formyltetrahydrofolate → H2O + 5-10-Methenyltetrahydrofolate  (cytosol)
   Genes: csp:WM42_2238 or msd:MYSTI_06963

8. 5,6,7,8-Tetrahydrofolate:Nadp+ Oxidoreductase (rxn12649_c), EC 1.5.1.3
   2 NADPH + Folate + 2 H+ ⇌ 2 NADP + Tetrahydrofolate  (cytosol)
   Genes: csp:WM42_0572

9. 5,6,7,8-tetrahydrofolate:NADP+ oxidoreductase (rxn30104_c), EC 1.5.1.3
   NADP + Tetrahydrofolate ⇌ NADPH + H+ + Dihydrofolate  (cytosol)
   Genes: csp:WM42_0572

10. Dihydrofolate:NAD+ oxidoreductase (rxn01601_c), EC 1.5.1.3
   Dihydrofolate + NAD ⇌ NADH + H+ + Folate  (cytosol)
   Genes: csp:WM42_0572

11. 5,6,7,8-Tetrahydrofolate:NAD+ oxidoreductase (rxn14120_c), EC 1.5.1.3
   2 NAD + Tetrahydrofolate ⇌ 2 NADH + 2 H+ + Folate  (cytosol)
   Genes: csp:WM42_0572

12. Dihydrofolate:NADP+ oxidoreductase (rxn01602_c), EC 1.5.1.3
   NADP + Dihydrofolate ⇌ NADPH + H+ + Folate  (cytosol)
   Genes: csp:WM42_0572

13. 5,6,7,8-Tetrahydrofolate:NAD+ oxidoreductase (rxn32434_c), EC 1.5.1.3
   NADH + H+ + Dihydrofolate ⇌ NAD + Tetrahydrofolate  (cytosol)
   Genes: csp:WM42_0572

14. 10-Formyltetrahydrofolate:L-methionyl-tRNA N-formyltransferase (rxn30128_c), EC 2.1.2.9
   10-Formyltetrahydrofolate + L-Methionyl-tRNA ⇌ N-Formylmethionyl-tRNA + H+ + Tetrahydrofolate  (cytosol)
   Genes: eat:EAT1b_2867 or csp:WM42_0164 or thef:E1B22_08265

15. Formate--Tetrahydrofolate Ligase (rxn31923_c), EC 6.3.4.3
   ATP + Formate + Tetrahydrofolate ⇌ ADP + Phosphate + 10-Formyltetrahydrofolate  (cytosol)
   Genes: csp:WM42_0098

Genes: csp:WM42_0572, csp:WM42_0533, lpil:LIP_0154, csp:WM42_1414, bbar:RHAL1_02630, eat:EAT1b_2867, csp:WM42_0164, thef:E1B22_08265, cstr:CBE89_02490, csp:WM42_0557, csp:WM42_2238, msd:MYSTI_06963, csp:WM42_0098, csp:WM42_0855